Nicotinate and nicotinamide metabolism in an organism or community that the file does not name
Subsystem of seed_model_SEED_model (FarukEfe/McMasterU-iGEM-2025-Modelling), a genome-scale metabolic model of an organism or community that the file does not name. It holds 22 reactions.
The model file names no subsystems; reactions are grouped by the subsystem or pathway that their identifiers have in BiGG, VMH, KEGG or MetaCyc, so a group may be only a fragment of its pathway.

reaction | equation | compartment | EC | gene rule | PMID
rxn00076_c0: NAD+ phosphohydrolase | H2O + NAD => AMP + 2 H+ + Nicotinamide ribonucleotide | cytosol_0 | 3.6.1.22, 3.6.1.9 | unknown gene | -
rxn00105_c0: ATP:nicotinamide-nucleotide adenylyltransferase | ATP + Nicotinamide ribonucleotide <=> NAD + PPi | cytosol_0 | 2.7.7.1, 2.7.7.18 | unknown gene | -
rxn00940_c0: Nicotinamide D-ribonucleotide phosphoribohydrolase | H2O + Nicotinamide ribonucleotide => H+ + ribose-5-phosphate + Nicotinamide | cytosol_0 | 3.2.2.14, 3.2.2.6 | unknown gene | -
rxn00938_c0: Nicotinamide amidohydrolase | H2O + Nicotinamide => NH3 + Niacin | cytosol_0 | 3.5.1.19, 3.5.1.4 | unknown gene | -
rxn01262_c0: S-Adenosyl-L-methionine:nicotinate N-methyltransferase | S-Adenosyl-L-methionine + Niacin <=> S-Adenosyl-homocysteine + Gynesine | cytosol_0 | 2.1.1.7 | unknown gene | -
rxn01265_c0: Nicotinate D ribonucleotide diphosphate phosphoribosyltransferase | PRPP + Niacin => PPi + Nicotinate ribonucleotide | cytosol_0 | 2.4.2.11 | unknown gene | -
rxn02155_c0: ATP:nicotinamide-nucleotide adenylyltransferase | ATP + Nicotinate ribonucleotide <=> PPi + Deamido-NAD | cytosol_0 | 2.7.7.1, 2.7.7.18 | unknown gene | -
rxn00138_c0: deamido NAD plus ammonia ligase AMP forming | ATP + NH3 + Deamido-NAD => NAD + PPi + AMP + 2 H+ | cytosol_0 | 6.3.1.5, 6.3.5.1 | unknown gene | -
rxn01670_c0: Nicotinamide ribonucleotide phosphohydrolase | H2O + Nicotinamide ribonucleotide <=> Phosphate + N-Ribosylnicotinamide | cytosol_0 | 3.1.3.5 | unknown gene | -
rxn01671_c0: ATP:N-ribosylnicotinamide 5'-phosphotransferase | ATP + N-Ribosylnicotinamide => ADP + H+ + Nicotinamide ribonucleotide | cytosol_0 | 2.7.1.22 | unknown gene | -
rxn00076_d0: NAD+ phosphohydrolase | H2O + NAD => AMP + 2 H+ + Nicotinamide ribonucleotide | stroma_0 | 3.6.1.22, 3.6.1.9 | unknown gene | -
rxn00077_c0: ATP:NAD+ 2'-phosphotransferase | ATP + NAD => NADP + ADP + H+ | cytosol_0 | 2.7.1.23 | unknown gene | -
rxn00077_d0: ATP:NAD+ 2'-phosphotransferase | ATP + NAD => NADP + ADP + H+ | stroma_0 | 2.7.1.23 | unknown gene | -
rxn00083_c0: NADPH:NAD+ oxidoreductase (B-specific) | NAD + NADPH <=> NADH + NADP | cytosol_0 | 1.6.1.1, 1.6.1.2, 1.6.1.3 | unknown gene | -
rxn00088_c0: NADP plus 2 phosphohydrolase | H2O + NADP <=> NAD + Phosphate | cytosol_0 | 3.1.3.-, 3.1.3.2 | unknown gene | -
rxn00338_c0: L aspartate oxygen oxidoreductase | O2 + L-Aspartate => H2O2 + H+ + Iminoaspartate | cytosol_0 | 1.4.3.16 | unknown gene | -
rxn02988_c0: glycerone phosphate iminosuccinate alkyltransferase cyclizing | 2 H2O + Phosphate + Quinolinate <=> Glycerone-phosphate + Iminoaspartate | cytosol_0 | 2.5.1.72 | unknown gene | -
rxn00338_d0: L aspartate oxygen oxidoreductase d0 | O2 + L-Aspartate => H2O2 + H+ + Iminoaspartate | stroma_0 | 1.4.3.16 | unknown gene | -
rxn02988_d0: glycerone phosphate iminosuccinate alkyltransferase cyclizing d0 | 2 H2O + Phosphate + Quinolinate <=> Glycerone-phosphate + Iminoaspartate | stroma_0 | 2.5.1.72 | unknown gene | -
rxn02401_c0: ATP beta D ribosylnicotinate 5 phosphotransferase | ATP + Nicotinate D-ribonucleoside => ADP + H+ + Nicotinate ribonucleotide | cytosol_0 | 2.7.1.173, 2.7.1.22 | unknown gene | -
rxn02402_c0: Nicotinate nucleotide pyrophosphate phosphoribosyltransferase carboxylating | H+ + PRPP + Quinolinate => CO2 + PPi + Nicotinate ribonucleotide | cytosol_0 | 2.4.2.19 | unknown gene | -
rxn02402_d0: Nicotinate nucleotide pyrophosphate phosphoribosyltransferase carboxylating d0 | H+ + PRPP + Quinolinate => CO2 + PPi + Nicotinate ribonucleotide | stroma_0 | 2.4.2.19 | unknown gene | -